One subsystem of KBase model GCF_001021065.1, a genome-scale metabolic model of Corynebacterium uterequi: 5 reactions and 6 genes.
The model file names no subsystems; reactions are grouped by the subsystem or pathway that their identifiers have in BiGG, VMH, KEGG or MetaCyc, so a group may be only a fragment of its pathway.

reaction | equation | compartment | EC | gene rule | PMID
ATP:D-tagatose-6-phosphate 1-phosphotransferase | ATP + D-Tagatose 6-phosphate <=> ADP + H+ + D-Tagatose 1,6-biphosphate | cytosol | 2.7.1.11, 2.7.1.144, 2.7.1.56 | CUTER_RS06380 or CUTER_RS04555 | -
UDPglucose 4-epimerase | UDP-glucose <=> UDP-galactose | cytosol | 5.1.3.2 | CUTER_RS06325 | -
UDP-D-galactopyranose furanomutase | UDP-galactose <=> UDP-D-galacto-1,4-furanose | cytosol | 5.4.99.9 | CUTER_RS10240 | -
UTP:alpha-D-galactose-1-phosphate uridylyltransferase | UTP + D-Galactose 1-phosphate <=> PPi + UDP-galactose | cytosol | 2.7.7.10 | CUTER_RS07320 | -
ATP:D-galactose 1-phosphotransferase | ATP + Galactose <=> ADP + H+ + D-Galactose 1-phosphate | cytosol | 2.7.1.6 | CUTER_RS07315 | -

Genes: CUTER_RS06380, CUTER_RS04555, CUTER_RS06325, CUTER_RS10240, CUTER_RS07320, CUTER_RS07315

Subsystem: Galactose metabolism